Phenylalanine, tyrosine and tryptophan biosynthesis - Sphingomonas sp. NIBR02145
KEGG pathway spnb00400
Organism: Sphingomonas sp. NIBR02145 (Prokaryotes > Bacteria > Alphaproteobacteria > Sphingomonas)
The steps and any description are KEGG's general ones. This genome's genes are matched to them by orthology.
Only part of this genome's gene assignments is listed here.
Class: Metabolism > Amino acid metabolism

Shikimate pathway, phosphoenolpyruvate + erythrose-4P => chorismate (module M00022, complete in this genome):
1) Phosphoenolpyruvate + D-Erythrose 4-phosphate => 2-Dehydro-3-deoxy-D-arabino-heptonate 7-phosphate. Reaction R01826.
2) 2-Dehydro-3-deoxy-D-arabino-heptonate 7-phosphate => 3-Dehydroquinate. 2-Dehydro-3-deoxy-D-arabino-heptonate 7-phosphate <=> 3-Dehydroquinate + Orthophosphate (R03083, EC 4.2.3.4). Catalysed by 3-dehydroquinate synthase: aroB (O3305_00585).
3) 3-Dehydroquinate <=> 3-Dehydroshikimate. 3-Dehydroquinate <=> 3-Dehydroshikimate + H2O (R03084, EC 4.2.1.10). Catalysed by 3-dehydroquinate dehydratase II: aroQ (O3305_22230).
4) 3-Dehydroshikimate <=> Shikimate. Shikimate + NADP+ <=> 3-Dehydroshikimate + NADPH + H+ (R02413, EC 1.1.1.25). Catalysed by shikimate dehydrogenase: aroE (O3305_15385).
5) Shikimate => Shikimate 3-phosphate. Reaction R02412.
6) Shikimate 3-phosphate <=> 5-O-(1-Carboxyvinyl)-3-phosphoshikimate. Phosphoenolpyruvate + Shikimate 3-phosphate <=> Orthophosphate + 5-O-(1-Carboxyvinyl)-3-phosphoshikimate (R03460, EC 2.5.1.19). Catalysed by 3-phosphoshikimate 1-carboxyvinyltransferase: aroA (O3305_22460).
7) 5-O-(1-Carboxyvinyl)-3-phosphoshikimate => Chorismate. 5-O-(1-Carboxyvinyl)-3-phosphoshikimate <=> Chorismate + Orthophosphate (R01714, EC 4.2.3.5). Catalysed by chorismate synthase: aroC (O3305_16545).

Tryptophan biosynthesis, chorismate => tryptophan (module M00023, complete in this genome):
1) Chorismate => Anthranilate. Chorismate + Ammonia <=> Anthranilate + Pyruvate + H2O (R00985, EC 4.1.3.27). Catalysed by anthranilate synthase component I: trpE (O3305_02425). Alternatively: Chorismate + L-Glutamine <=> Anthranilate + Pyruvate + L-Glutamate (R00986, EC 4.1.3.27). Catalysed by anthranilate synthase component I: trpE.
2) Anthranilate <=> N-(5-Phospho-D-ribosyl)anthranilate. Reaction R01073.
3) N-(5-Phospho-D-ribosyl)anthranilate <=> 1-(2-Carboxyphenylamino)-1-deoxy-D-ribulose 5-phosphate. Reaction R03509.
4) 1-(2-Carboxyphenylamino)-1-deoxy-D-ribulose 5-phosphate <=> Indoleglycerol phosphate. 1-(2-Carboxyphenylamino)-1-deoxy-D-ribulose 5-phosphate <=> Indoleglycerol phosphate + CO2 + H2O (R03508, EC 4.1.1.48). Catalysed by indole-3-glycerol phosphate synthase: trpC (O3305_02390).
5) Indoleglycerol phosphate <=> L-Tryptophan. L-Serine + Indoleglycerol phosphate <=> L-Tryptophan + D-Glyceraldehyde 3-phosphate + H2O (R02722, EC 4.2.1.20). Catalysed by tryptophan synthase alpha chain: trpA (O3305_04800); tryptophan synthase beta chain: trpB (O3305_04820).

Further reactions:
- Phenylpyruvate <=> L-Phenylalanine. L-Phenylalanine + 2-Oxoglutarate <=> Phenylpyruvate + L-Glutamate (R00694, EC 2.6.1.1, 2.6.1.57). Catalysed by aspartate aminotransferase: O3305_06355, O3305_15580; aromatic-amino-acid transaminase: O3305_10210.
- 3-(4-Hydroxyphenyl)pyruvate <=> L-Tyrosine. L-Tyrosine + 2-Oxoglutarate <=> 3-(4-Hydroxyphenyl)pyruvate + L-Glutamate (R00734, EC 2.6.1.1, 2.6.1.57). Catalysed by aspartate aminotransferase: O3305_06355, O3305_15580; aromatic-amino-acid transaminase: O3305_10210.
- Prephenate => L-Arogenate. Oxaloacetate + L-Arogenate <=> L-Aspartate + Prephenate (R01731, EC 2.6.1.57). Catalysed by aromatic-amino-acid transaminase: O3305_10210.
- Indoleglycerol phosphate <=> Indole. Indoleglycerol phosphate <=> Indole + D-Glyceraldehyde 3-phosphate (R02340, EC 4.2.1.20). Catalysed by tryptophan synthase alpha chain: trpA; tryptophan synthase beta chain: trpB.
- Indole => L-Tryptophan. L-Serine + Indole <=> L-Tryptophan + H2O (R00674, EC 4.2.1.20). Catalysed by tryptophan synthase alpha chain: trpA; tryptophan synthase beta chain: trpB.
- L-Phenylalanine => L-Tyrosine. Tetrahydrobiopterin + L-Phenylalanine + Oxygen <=> Dihydrobiopterin + L-Tyrosine + H2O (R01795, EC 1.14.16.1). Catalysed by phenylalanine-4-hydroxylase: phhA (O3305_17970).

Modules complete in this genome:
- Shikimate pathway, phosphoenolpyruvate + erythrose-4P => chorismate (M00022)
- Tryptophan biosynthesis, chorismate => tryptophan (M00023)
- Phenylalanine biosynthesis, chorismate => phenylpyruvate => phenylalanine (M00024)
